One subsystem of KBase model GCF_000217675.1, a genome-scale metabolic model of Vibrio anguillarum 775: 9 reactions and 7 genes.
The model file names no subsystems; reactions are grouped by the subsystem or pathway that their identifiers have in BiGG, VMH, KEGG or MetaCyc, so a group may be only a fragment of its pathway.

1. D-ribulose 5-phosphate formate-lyase (L-3,4-dihydroxybutan-2-one 4-phosphate-forming), EC 4.1.99.12
   D-Ribulose5-phosphate → Formate + H+ + 3-4-dihydroxy-2-butanone4-phosphate  (cytosol)
   Genes: VAA_RS16200 and VAA_RS07430 and VAA_RS04480

2. 5-amino-6-(D-ribitylamino)uracil butanedionetransferase, EC 2.5.1.78
   4--1-D-Ribitylamino-5-aminouracil + 3-4-dihydroxy-2-butanone4-phosphate ⇌ 2 H2O + Phosphate + H+ + 6-7-Dimethyl-8--1-D-ribityllumazine  (cytosol)
   Genes: VAA_RS04485

3. 6,7-Dimethyl-8-(1-D-ribityl)lumazine:6,7-dimethyl-8-(1-D-ribityl)lumazine 2,3-butanediyltransferase, EC 2.5.1.9
   H+ + 2 6-7-Dimethyl-8--1-D-ribityllumazine → Riboflavin + 4--1-D-Ribitylamino-5-aminouracil  (cytosol)
   Genes: VAA_RS04475

4. ATP:riboflavin 5'-phosphotransferase, EC 2.7.1.26
   ATP + Riboflavin ⇌ ADP + FMN + H+  (cytosol)
   Genes: VAA_RS11695

5. ATP:FMN adenylyltransferase, EC 2.7.7.2
   ATP + FMN → PPi + FAD  (cytosol)
   Genes: VAA_RS11695

6. GTP 7,8-8,9-dihydrolase (diphosphate-forming), EC 3.5.4.25
   3 H2O + GTP → PPi + Formate + 3 H+ + 2,5-Diamino-6-(5'-phosphoribosylamino)-4-pyrimidineone  (cytosol)
   Genes: VAA_RS07430 and VAA_RS04480

7. 2,5-Diamino-6-hydroxy-4-(5-phosphoribosylamino)-pyrimidine 2-aminohydrolase, EC 3.5.4.26
   H2O + H+ + 2,5-Diamino-6-(5'-phosphoribosylamino)-4-pyrimidineone → NH3 + 5-Amino-6--5-phosphoribosylaminouracil  (cytosol)
   Genes: VAA_RS04470

8. 5-amino-6-(5-phosphoribitylamino)uracil:NADP+ 1'-oxidoreductase, EC 1.1.1.193
   NADP + 5-Amino-6--5-phosphoribitylaminouracil ⇌ NADPH + H+ + 5-Amino-6--5-phosphoribosylaminouracil  (cytosol)
   Genes: VAA_RS04470

9. pyrimidine phosphatase, EC 3.1.3.-, 3.1.3.104
   H2O + 5-Amino-6--5-phosphoribitylaminouracil → Phosphate + 4--1-D-Ribitylamino-5-aminouracil  (cytosol)

Genes: VAA_RS16200, VAA_RS07430, VAA_RS04480, VAA_RS11695, VAA_RS04485, VAA_RS04475, VAA_RS04470

Subsystem: Riboflavin metabolism